rhtoGEM (SysBioChalmers/workshops), a genome-scale metabolic model of Rhodotorula toruloides: subsystems with one or two reactions

Cell cycle - yeast
1. acid phosphatase (secreted), EC 3.1.3.2
   FMN + H2O => phosphate + riboflavin  (extracellular)
   Genes: RHTO_00655
   Note: Included by getModelFromHomology

Atrazine degradation
1. urea carboxylase, EC 3.5.1.54, 6.3.4.6
   ATP + bicarbonate + urea => ADP + H+ + phosphate + urea-1-carboxylic acid  (cytoplasm)
   Genes: RHTO_01350 or RHTO_01732 or RHTO_02628
   Note: Included by getModelFromHomology
2. allophanate hydrolase, EC 3.5.1.54, 6.3.4.6
   3 H+ + H2O + urea-1-carboxylic acid => 2 ammonium + 2 CO2  (cytoplasm)
   Genes: RHTO_01350 or RHTO_01732 or RHTO_02628
   Note: Included by getModelFromHomology

Other types of O-glycan biosynthesis
1. alpha 1,2-mannosyltransferase, EC 2.4.1.-
   beta-D-mannosyldiacetylchitobiosyldiphosphodolichol + GDP-alpha-D-mannose => alpha-D-mannosyl-beta-D-mannosyldiacetylchitobiosyldiphosphodolichol + GDP + H+  (Golgi)
   Genes: RHTO_03188 or RHTO_03276 or RHTO_03439 or RHTO_03938
   Note: Included by getModelFromHomology
2. dolichyl-phosphate-mannose--protein mannosyltransferase, EC 2.4.1.109
   dolichyl D-mannosyl phosphate => dolichyl phosphate + H+ + mannan  (endoplasmic reticulum)
   Genes: RHTO_02130 or RHTO_02306 or RHTO_07144
   Note: Included by getModelFromHomology

Various types of N-glycan biosynthesis
1. alpha 1,2-mannosyltransferase, EC 2.4.1.-
   beta-D-mannosyldiacetylchitobiosyldiphosphodolichol + GDP-alpha-D-mannose => alpha-D-mannosyl-beta-D-mannosyldiacetylchitobiosyldiphosphodolichol + GDP + H+  (Golgi)
   Genes: RHTO_03188 or RHTO_03276 or RHTO_03439 or RHTO_03938
   Note: Included by getModelFromHomology
2. beta-1,4 mannosyltransferase, EC 2.4.1.142
   GDP-alpha-D-mannose + N,N'-diacetylchitobiosyldiphosphodolichol => beta-D-mannosyldiacetylchitobiosyldiphosphodolichol + GDP  (cytoplasm)
   Genes: RHTO_08101
   Note: Included by getModelFromHomology

Phosphonate and phosphinate metabolism
1. choline phosphate cytididyltransferase, EC 2.7.7.15
   choline phosphate + CTP + H+ => CDP-choline + diphosphate  (cytoplasm)
   Genes: RHTO_03360
   Note: Included by getModelFromHomology
2. phosphoethanolamine cytidyltransferase, EC 2.7.7.14
   CTP + H+ + O-phosphoethanolamine => CDP-ethanolamine + diphosphate  (cytoplasm)
   Genes: RHTO_03360
   Note: Identified from homology, manual curation

Mannose type O-glycan biosynthesis
1. dolichyl-phosphate-mannose--protein mannosyltransferase, EC 2.4.1.109
   dolichyl D-mannosyl phosphate => dolichyl phosphate + H+ + mannan  (endoplasmic reticulum)
   Genes: RHTO_02130 or RHTO_02306 or RHTO_07144
   Note: Included by getModelFromHomology

Carbapenem biosynthesis
1. glutamate 5-kinase, EC 2.7.2.11
   ATP + L-glutamate => ADP + L-gamma-glutamyl phosphate  (cytoplasm)
   Genes: RHTO_02811
   Note: Included by getModelFromHomology
2. glutamate-5-semialdehyde dehydrogenase, EC 1.2.1.41
   H+ + L-gamma-glutamyl phosphate + NADPH => L-glutamic 5-semialdehyde + NADP(+) + phosphate  (cytoplasm)
   Genes: RHTO_05993
   Note: Included by getModelFromHomology

Sulfur relay system
1. hydrogen peroxide reductase (thioredoxin), EC 1.11.1.15
   hydrogen peroxide + TRX1 => 2 H2O + TRX1 disulphide  (peroxisome)
   Genes: RHTO_03771 and RHTO_06286
   Note: Included by getModelFromHomology

Phagosome
1. V-ATPase, Golgi, EC 3.1.-.-, 3.6.3.14
   ATP [cytoplasm] + H+ [cytoplasm] + H2O [cytoplasm] => ADP [cytoplasm] + 2 H+ [Golgi] + phosphate [cytoplasm]
   Note: Modeling reaction required for intercellular transport, gene unknown
2. V-ATPase, vacuole, EC 3.1.-.-, 3.6.3.14
   ATP [cytoplasm] + H+ [cytoplasm] + H2O [cytoplasm] => ADP [cytoplasm] + 2 H+ [vacuole] + phosphate [cytoplasm]
   Note: Modeling reaction required for intercellular transport, gene unknown

Fatty acid degradation (peroxisome)
1. fatty acid oxidation (C18:2)
   octadec-9-ynoyl-CoA + 8 CoA + 8 H2O + 8 NAD + 6 oxygen => 9 acetyl-CoA + 8 H+ + 6 hydrogen peroxide + 8 NADH  (peroxisome)
   Genes: RHTO_03890

1.14.19.1
1. linoleoyl-CoA desaturase (n-C18:2CoA - n-C18:3CoA), ER membrane
   linoleoyl-CoA + H+ + oxygen + NADH => linolenoyl-CoA + 2 H2O + NAD  (endoplasmic reticulum membrane)

3.1.2.20
1. peroxisomal acyl-CoA thioesterase (18:3)
   linolenoyl-CoA + H2O => linolenate + CoA + H+  (peroxisome)
2. peroxisomal acyl-CoA thioesterase (18:2)
   linoleoyl-CoA + H2O => linoleate + CoA + H+  (peroxisome)

Transport, peroxisome
1. fatty acyl-CoA transport via ABC system (C18:2)
   linoleoyl-CoA [cytoplasm] + ATP [cytoplasm] + H2O [cytoplasm] => linoleoyl-CoA [peroxisome] + ADP [cytoplasm] + H+ [cytoplasm] + phosphate [cytoplasm]
   Genes: RHTO_04105 or RHTO_06195
   Note: Included by getModelFromHomology
2. octadecenoate (n-C18:1) transport, cytoplasm-peroxisome
   linoleate [cytoplasm] <=> linoleate [peroxisome]
   Genes: RHTO_03603
   Note: Included by getModelFromHomology